pyridoxal 5'-phosphate salvage I in an organism or community that the file does not name
Subsystem of output_orthofinder_from_UTI89 (PaulineGHG/aucomana), a genome-scale metabolic model of an organism or community that the file does not name. It holds 5 reactions and 3 genes.

1. pyridoxamine kinase
   ATP + pyridoxine => H+ + ADP + pyridoxine 5'-phosphate  (cytosol)
   Genes: (ECIAI1_1688) or (ECIAI1_2476)

2. pyridoxamine 5'-phosphate oxidase
   dioxygen + pyridoxine 5'-phosphate => hydrogen peroxide + pyridoxal 5'-phosphate  (cytosol)
   Genes: ECIAI1_1690

3. pyridoxamine kinase
   ATP + pyridoxamine => H+ + ADP + pyridoxamine 5'-phosphate  (cytosol)
   Genes: (ECIAI1_1688) or (ECIAI1_2476)

4. pyridoxamine 5'-phosphate oxidase
   dioxygen + H2O + pyridoxamine 5'-phosphate => ammonium + hydrogen peroxide + pyridoxal 5'-phosphate  (cytosol)
   Genes: ECIAI1_1690

5. pyridoxamine kinase
   pyridoxal + ATP => pyridoxal 5'-phosphate + H+ + ADP  (cytosol)
   Genes: (ECIAI1_1688) or (ECIAI1_2476)

Genes: ECIAI1_1690, ECIAI1_1688, ECIAI1_2476